One subsystem of Path2Models BMID000000142121, a genome-scale metabolic model of Bacillus subtilis XF-1: 15 reactions and 16 genes.
The model assigns no subsystems; reactions are grouped by the KEGG pathway of their KEGG reaction, so a group may be only a fragment of its pathway. Arrows are two-way because the pipeline did not curate directions.

reaction | equation | compartment | EC | gene rule | PMID
Biotinyl-5'-AMP:apo-[carboxylase] ligase (AMP-forming) | H(+) + AMP + Holo-[carboxylase] <=> biotinyl-5'-AMP + Apo-[carboxylase] | intracellular | 6.3.4.10, 6.3.4.11, 6.3.4.15, 6.3.4.9 | C663_2117 | -
biotin:CoA ligase (AMP-forming) | H(+) + ATP + biotin <=> diphosphate(3-) + biotinyl-5'-AMP | intracellular | 6.2.1.11, 6.3.4.10, 6.3.4.11, 6.3.4.15, 6.3.4.9 | C663_2117 | -
dethiobiotin:sulfur sulfurtransferase | 2 H(+) + dethiobiotin(1-) + 2 S-adenosyl-L-methionine + 2 e(-) + a sulfur acceptor <=> biotin + 2 5'-deoxyadenosine + 2 L-methionine zwitterion | intracellular | 2.8.1.6 | C663_2865 | -
7,8-Diaminononanoate:carbon-dioxide cyclo-ligase | 3 H(+) + dethiobiotin(1-) + ADP + phosphate <=> 7,8-diaminononanoate cation + CO(2) + ATP | intracellular | 6.3.3.3 | C663_2866 | -
6-Carboxyhexanoyl-CoA:L-alanine C-carboxyhexanoyltransferase (decarboxylating) | H(+) + L-alanine zwitterion + pimeloyl-CoA(5-) <=> 8-amino-7-oxononanoic acid zwitterion + CoA + CO(2) | intracellular | 2.3.1.47 | C663_2867 | -
S-Adenosyl-L-methionine:8-amino-7-oxononanoate aminotransferase | 8-amino-7-oxononanoic acid zwitterion + S-adenosyl-L-methionine <=> 7,8-diaminononanoate cation + S-adenosyl-4-methylthio-2-oxobutanoate | intracellular | 2.6.1.62 | C663_2868 | -
RXN-11484.c | 8-amino-7-oxononanoic acid zwitterion + CO(2) + holo-[acyl-carrier protein] <=> Pimelyl-[acyl-carrier protein] + L-alanine zwitterion | intracellular | 2.3.1.47 | C663_2867 | -
glutaryl-[acp]-methyl-ester:malonyl-[acyl-carrier protein] C-acyltransferase (decarboxylating) | CO(2) + holo-[acyl-carrier protein] + 3-Ketopimeloyl-[acp] methyl ester <=> carboxyacetyl-[acyl-carrier protein] + Glutaryl-[acp] methyl ester | intracellular | 2.3.1.179, 2.3.1.41 | C663_1161 | -
glutaryl-[acp]-methyl-ester:NADP+ oxidoreductase | H(+) + NADPH + Enoylglutaryl-[acp] methyl ester <=> NADP(+) + Glutaryl-[acp] methyl ester | intracellular | 1.3.1.10 | C663_1200 | -
3-hydroxyglutaryl-[acp]-methyl-ester:NADP+ oxidoreductase | H(+) + NADPH + 3-Ketoglutaryl-[acp] methyl ester <=> NADP(+) + 3-Hydroxyglutaryl-[acp] methyl ester | intracellular | 1.1.1.100 | C663_1635 or C663_1731 or C663_1913 or C663_2789 or C663_3153 or C663_3230 or C663_3673 | -
3-hydroxyglutaryl-[acp]-methyl-ester hydro-lyase | H2O + Enoylglutaryl-[acp] methyl ester <=> 3-Hydroxyglutaryl-[acp] methyl ester | intracellular | 4.2.1.59 | C663_0397 or C663_3532 | -
3-hydroxypimeloyl-[acp]-methyl-ester:NADP+ oxidoreductase | H(+) + NADPH + 3-Ketopimeloyl-[acp] methyl ester <=> NADP(+) + 3-Hydroxypimeloyl-[acp] methyl ester | intracellular | 1.1.1.100 | C663_1635 or C663_1731 or C663_1913 or C663_2789 or C663_3153 or C663_3230 or C663_3673 | -
3-hydroxypimeloyl-[acp]-methyl-ester hydro-lyase | H2O + Enoylpimeloyl-[acp] methyl ester <=> 3-Hydroxypimeloyl-[acp] methyl ester | intracellular | 4.2.1.59 | C663_0397 or C663_3532 | -
pimelyl-[acyl-carrier protein]-methyl-ester:NADP+ oxidoreductase | H(+) + NADPH + Enoylpimeloyl-[acp] methyl ester <=> Pimelyl-[acyl-carrier protein] methyl ester + NADP(+) | intracellular | 1.3.1.10 | C663_1200 | -
malonyl-[acyl-carrier protein]-methyl-ester:malonyl-[acyl-carrier protein] C-acyltransferase | CO(2) + holo-[acyl-carrier protein] + 3-Ketoglutaryl-[acp] methyl ester <=> carboxyacetyl-[acyl-carrier protein] + Malonyl-[acp] methyl ester | intracellular | 2.3.1.179, 2.3.1.41 | C663_1161 | -

Subsystem: Biotin metabolism